adenosine deoxyribonucleotides de novo biosynthesis II in an organism or community that the file does not name
Subsystem of filtered-Reactions.tbl (DriesClose/Validation-PaRMMoSaHN), a genome-scale metabolic model of an organism or community that the file does not name. It holds 9 reactions and 3 genes.

reaction | equation | compartment | EC | gene rule | PMID
rxn90013_c0: Anaerobic Adenosine desoxribonucleotide-triphosphate reductase | H+ + ATP + Formate → H2O + CO2 + dATP | cytosol | 1.1.98.6 | EABAIN_01565 | -
rxn90014_c0: Anaerobic Cytosine desoxribonucleotide-triphosphate reductase | H+ + Formate + CTP → H2O + CO2 + dCTP | cytosol | 1.1.98.6 | EABAIN_01565 | -
rxn90015_c0: Anaerobic Guanine desoxribonucleotide-triphosphate reductase | H+ + Formate + GTP → H2O + CO2 + dGTP | cytosol | 1.1.98.6 | EABAIN_01565 | -
rxn90016_c0: Anaerobic Uridine desoxribonucleotide-triphosphate reductase | H+ + UTP + Formate → H2O + CO2 + dUTP | cytosol | 1.1.98.6 | EABAIN_01565 | -
rxn05231_c0: 2'-Deoxyadenosine 5'-diphosphate:oxidized-thioredoxin 2'-oxidoreductase | ADP + trdrd → H2O + dADP + trdox | cytosol | 1.17.4.1 | EABAIN_05545 and EABAIN_05550 | -
rxn06641_c0: 2'-Deoxyribonucleoside diphosphate:oxidized-thioredoxin 2'-oxidoreductase | H2O + trdox + 2'-Deoxyribonucleoside diphosphate ⇌ trdrd + Ribonucleoside diphosphate | cytosol | 1.17.4.1 | EABAIN_05545 and EABAIN_05550 | -
rxn05233_c0: 2'-Deoxyguanosine 5'-diphosphate:oxidized-thioredoxin 2'-oxidoreductase | GDP + trdrd → H2O + dGDP + trdox | cytosol | 1.17.4.1 | EABAIN_05545 and EABAIN_05550 | -
rxn06075_c0: 2'-Deoxyuridine 5'-diphosphate:oxidized-thioredoxin 2'-oxidoreductase | UDP + trdrd → H2O + dUDP + trdox | cytosol | 1.17.4.1 | EABAIN_05545 and EABAIN_05550 | -
rxn06076_c0: 2'-Deoxycytidine diphosphate:oxidized-thioredoxin 2'-oxidoreductase | CDP + trdrd → H2O + dCDP + trdox | cytosol | 1.17.4.1 | EABAIN_05545 and EABAIN_05550 | -